One subsystem of Escherichia_47 (cgj-tang/MAMBO_MCMC_run), a genome-scale metabolic model of Escherichia coli IHE3034: 3 reactions and 11 genes.
The model file names no subsystems; reactions are grouped by the subsystem or pathway that their identifiers have in BiGG, VMH, KEGG or MetaCyc, so a group may be only a fragment of its pathway.

1. glycerol NAD 2 oxidoreductase, EC 1.1.1.6
   NAD + Glycerol <-> NADH + H+ + Glycerone  (cytosol_0)
   Genes: ((fig|714962.3.peg.628) or (fig|714962.3.peg.4857) or (fig|714962.3.peg.4455)) or ((fig|714962.3.peg.628) or (fig|714962.3.peg.4455) or (fig|714962.3.peg.4857))

2. ATP:glycerol 3-phosphotransferase, EC 2.7.1.30
   ATP + Glycerol <-> ADP + H+ + Glycerol-3-phosphate  (cytosol_0)
   Genes: fig|714962.3.peg.4428

3. Glycerol:NAD+ oxidoreductase, EC 1.1.1.-, 1.1.1.1, 1.1.1.21
   NAD + Glycerol <-> NADH + H+ + D-Glyceraldehyde  (cytosol_0)
   Genes: (fig|714962.3.peg.4073) or (fig|714962.3.peg.1668) or (fig|714962.3.peg.4379) or (fig|714962.3.peg.1418) or (fig|714962.3.peg.4816) or (fig|714962.3.peg.698) or (fig|714962.3.peg.329)

Subsystem: Glycerolipid metabolism